Pathway: Mycolic acid biosynthesis - Lysinibacillus sp. RS11
KEGG pathway lyr00074
Organism: Lysinibacillus sp. RS11 (Prokaryotes > Bacteria > Bacilli > Lysinibacillus)
Derived from the reference map by orthology, which does not show that the pathway is active here.
Only part of this genome's gene assignments is listed here.
Class: Metabolism > Lipid metabolism

Mycolic acids are alpha-alkyl, beta-hydroxy long-chain fatty acids, which are essential components of the cell walls of mycobacteria and related bacteria such as Nocardia and Rhodococcus. The structures of mycolic acids are composed of a meromycolic chain and an alpha-branch. Functional groups and carbon chain lengths vary depending on the genus, species and strain levels of bacteria. Corynebacteria also synthesize mycolic acids, called corynomycolic acids, which are shorter and less modified than mycobacterial mycolic acids. In mycobacteria, the biosynthetic pathway starts with de novo synthesis and elongation of fatty acids by FAS I and FAS II, respectively. FAS II products undergo further elongation, desaturation and modification to produce meromycolic acids, while carboxylation of very-long-chain acyl-CoA further elongated by FAS I yields carboxyacyl-CoA (alpha-branch). Mycolic beta-ketoester formed by condensation of the activated meromycolic chain and the carboxylated acyl chain, upon reduction, leads to the mature mycolate, TMM (trehalose monomycolate). Mycolyltransferase (Ag85) then catalyzes the transfer of a mycolate from TMM to the cell wall arabinogalactan and to other TMMs to form mAGP and TDM (trehalose dimycolate), respectively.

## Reactions
  Apo-[acyl-carrier protein] => Acyl-carrier protein. CoA + Apo-[acyl-carrier protein] <=> Adenosine 3',5'-bisphosphate + Acyl-carrier protein (R01625, EC 2.7.8.7). Catalysed by holo-[acyl-carrier protein] synthase: acpS (AB9L17_22700).
